Sulfur cycle - Pseudarthrobacter sp. NIBRBAC000502770
KEGG pathway psnb01320
Organism: Pseudarthrobacter sp. NIBRBAC000502770 (Prokaryotes > Bacteria > Actinomycetota > Pseudarthrobacter)
The steps and any description are KEGG's general ones. This genome's genes are matched to them by orthology.
Only part of this genome's gene assignments is listed here.
Class: Pathway map

## Reactions
  Sulfate => Adenylyl sulfate. ATP + Sulfate <=> Diphosphate + Adenylyl sulfate (R00529, EC 2.7.7.4). Catalysed by sulfate adenylyltransferase subunit 2: cysD (NIBR502770_13105).

## Modules complete in this genome
  Cysteine biosynthesis, serine => cysteine (M00021)
